BY (cumbof/muODE): coumarins biosynthesis (engineered)
Organism: an organism or community that the file does not name
11 reactions and 5 genes.

- L-Phenylalanine => NH3 + (E)-Cinnamate in the cytosol. L-phenylalanine ammonia-lyase (trans-cinnamate-forming) (EC 4.3.1.23, 4.3.1.25), encoded by CM170637_1_1722 or CM170637_1_2132.
- ATP + CoA + (E)-Cinnamate => PPi + H+ + AMP + Cinnamoyl-CoA in the cytosol. trans-Cinnamate:CoA ligase (AMP-forming) (EC 6.2.1.12), encoded by CM170637_1_1409 or CM170637_1_1482.
- L-Tyrosine => NH3 + 4-Coumarate in the cytosol. L-tyrosine ammonia-lyase (trans-p-hydroxycinnamate-forming) (EC 4.3.1.23, 4.3.1.25), encoded by CM170637_1_1722 or CM170637_1_2132.
- ATP + CoA + 4-Coumarate => PPi + H+ + AMP + 4-Coumaroyl-CoA in the cytosol. 4-Coumarate:CoA ligase (AMP-forming) (EC 6.2.1.12), encoded by CM170637_1_1409.
- L-Dopa => NH3 + Caffeate in the cytosol. 3,4-Dihydroxy-L-phenylalanine ammonia-lyase (EC 4.3.1.23, 4.3.1.25), encoded by CM170637_1_1722 or CM170637_1_2132.
- ATP + CoA + Caffeate => PPi + H+ + AMP + Caffeoyl-CoA in the cytosol. Caffeate:CoA ligase (AMP-forming) (EC 6.2.1.12), encoded by CM170637_1_1409.
- S-Adenosyl-L-methionine + Caffeoyl-CoA <=> H+ + S-Adenosyl-homocysteine + Feruloyl-CoA in the cytosol. S-Adenosyl-L-methionine:caffeoyl-CoA 3-O-methyltransferase (EC 2.1.1.104), encoded by CM170637_1_1439.
- S-Adenosyl-L-methionine + 5-Hydroxyferuloyl-CoA <=> 2 H+ + S-Adenosyl-homocysteine + Sinapoyl-CoA in the cytosol. S-adenosyl-L-methionine:caffeoyl-CoA 3-O-methyltransferase (EC 2.1.1.104), encoded by CM170637_1_1439.
- ATP + CoA + Ferulate => PPi + H+ + AMP + Feruloyl-CoA in the cytosol. Ferulate:CoA ligase (AMP-forming) (EC 6.2.1.34), encoded by CM170637_1_1409 or CM170637_1_1482.
- ATP + CoA + Sinapate => PPi + H+ + AMP + Sinapoyl-CoA in the cytosol. Sinapate:CoA ligase (AMP-forming) (EC 6.2.1.12), encoded by CM170637_1_1409.
- ATP + CoA + 5-Hydroxyferulate => PPi + AMP + 5-Hydroxyferuloyl-CoA in the cytosol. 4-coumarate:CoA ligase (AMP-forming) (EC 6.2.1.12), encoded by CM170637_1_1409.